RA8 (SystemsBioinformatics/pub-data): TCA cycle II (plants and fungi)
Organism: Pseudomonas putida KT2440
7 reactions and 13 genes.

1. succinyl-CoA synthetase;succinyl-CoA synthetase (ADP-forming);succinyl-CoA ligase;succinate-CoA ligase;Succinyl-CoA ligase (SUCCCOASYN-RXN), EC 6.2.1.5
   ATP + coenzyme A + succinate <=> ADP + phosphate + succinyl-CoA  (system)
   Genes: PP_4185 or PP_4186

2. malate dehydrogenase;malate dehydrogenase (NAD);malate dehydrogenase (NAD-linked) (MALATE-DEH-RXN), EC 1.1.1.37
   (S)-malate + NAD+ <=> NADH + oxaloacetate + H+  (system)
   Genes: PP_0654

3. citrate synthase; (CITSYN-RXN), EC 2.3.3.16, 2.3.3.1
   acetyl-CoA + oxaloacetate + H2O => citrate + coenzyme A + H+  (system)
   Genes: PP_4194

4. aconitase;citrate hydro-lyase (cis-aconitate-forming);aconitate hydratase;citrate dehydratase;Cytoplasmic aconitate hydratase (ACONITATEDEHYDR-RXN)
   citrate <=> cis-aconitate + H2O  (system)
   Genes: PP_2112 or PP_2336 or PP_2339

5. aconitate hydratase;D-threo-isocitrate hydro-lyase (cis-aconitate-forming);aconitase (ACONITATEHYDR-RXN)
   cis-aconitate + H2O <=> D-threo-isocitrate  (system)
   Genes: PP_2112 or PP_2336 or PP_2339

6. dihydrolipoamide dehydrogenase;2-ketoglutarate dehydrogenase;2-oxoglutarate dehydrogenase (2OXOGLUTARATEDEH-RXN)
   2-oxoglutarate + coenzyme A + NAD+ => CO2 + NADH + succinyl-CoA  (system)
   Genes: PP_4187 or PP_4188 or PP_4189

7. fumarase;fumarase B;fumarate hydratase;fumarase C;;fumarase A (FUMHYDR-RXN), EC 4.2.1.2
   (S)-malate <=> fumarate + H2O  (system)
   Genes: PP_0897 or PP_0944 or PP_1755

Genes: PP_4194, PP_4185, PP_4186, PP_0654, PP_4187, PP_4188, PP_4189, PP_2112, PP_2336, PP_2339, PP_0897, PP_0944, PP_1755